One subsystem of IAI1 (PaulineGHG/aucomana), a genome-scale metabolic model of an organism or community that the file does not name: 4 reactions and 5 genes.

1. D-arabinose 5-phosphate isomerase
   aldehydo-D-arabinose 5-phosphate <=> D-ribulose 5-phosphate  (cytosol)
   Genes: (ECIAI1_3345) or (ECIAI1_2800)

2. RXN-16804
   aldehydo-D-arabinose 5-phosphate <=> D-arabinofuranose 5-phosphate  (cytosol)

3. multifunctional 2-keto-3-deoxygluconate 6-phosphate aldolase and 2-keto-4-hydroxyglutarate aldolase and oxaloacetate decarboxylase
   D-arabinofuranose 5-phosphate + phosphoenolpyruvate + H2O => 3-deoxy-D-manno-octulosonate 8-phosphate + phosphate  (cytosol)
   Genes: (ECIAI1_1236) or (ECIAI1_1923)

4. 3-deoxy-D-manno-octulosonate 8-phosphate phosphatase
   3-deoxy-D-manno-octulosonate 8-phosphate + H2O => 3-deoxy-α-D-manno-2-octulosonate + phosphate  (cytosol)
   Genes: ECIAI1_3346

Subsystem: CMP-8-amino-3,8-dideoxy-D-manno-octulosonate biosynthesis